G2M07 (sirno/niche_expansion_data): Inorganic Ion Transport and Metabolism
Organism: an organism or community that the file does not name
33 reactions and 34 genes.
The model file names no subsystems; reactions are grouped by the subsystem or pathway that their identifiers have in BiGG, VMH, KEGG or MetaCyc, so a group may be only a fragment of its pathway.

1. Arsenate reductase (ASR), EC 1.20.4.1
   Arsenate + 2 Reduced glutathione => Arsenite + Oxidized glutathione + H2O  (cytosol)
   Genes: SEED_fig_6666666_304741_peg_23

2. Calcium / sodium antiporter (1:1) (CAt6pp)
   Calcium [cytosol] + Sodium [periplasm] <=> Sodium [cytosol] + Calcium [periplasm]
   Genes: SEED_fig_6666666_304741_peg_2447

3. Chloride transport out via proton antiport (2:1) (periplasm) (CLt3_2pp)
   H+ [cytosol] + 2 Chloride [periplasm] => 2 Chloride [cytosol] + H+ [periplasm]
   Genes: SEED_fig_6666666_304741_peg_205

4. Cuprous Oxidase (Cu+1) (CU1Opp), EC 1.16.3
   4 Cu+ + 4 H+ + O2 => 4 Cu2+ + 2 H2O  (periplasm)
   Genes: SEED_fig_6666666_304741_peg_2497

5. Iron transport from ferric-dicitrate via ABC system (periplasm) (FE3DCITabcpp)
   ATP [cytosol] + H2O [cytosol] + Fe(III)dicitrate [periplasm] => ADP [cytosol] + 2 Citrate [cytosol] + Fe3+ [cytosol] + H+ [cytosol] + Phosphate [cytosol]
   Genes: (SEED_fig_6666666_304741_peg_1036 and SEED_fig_6666666_304741_peg_1037 and SEED_fig_6666666_304741_peg_1039) or (SEED_fig_6666666_304741_peg_1037 and SEED_fig_6666666_304741_peg_1039 and SEED_fig_6666666_304741_peg_2500)

6. Fe-enterobactin transport via ABC system (periplasm) (FEENTERabcpp), EC 3.6.3.34
   ATP [cytosol] + H2O [cytosol] + Fe-enterobactin [periplasm] => ADP [cytosol] + Fe-enterobactin [cytosol] + H+ [cytosol] + Phosphate [cytosol]
   Genes: SEED_fig_6666666_304741_peg_1036 or (SEED_fig_6666666_304741_peg_1036 and SEED_fig_6666666_304741_peg_1080)

7. Fe-enterobactin reduction (Fe(III)-unloading) (FEENTERR3)
   2 Fe-enterobactin + Reduced riboflavin => 2 Enterochelin + 2 Fe2+ + 2 H+ + Riboflavin  (cytosol)

8. Enterochelin transport (secretion periplasm) (FEENTERtex)
   Enterochelin [periplasm] + H+ [periplasm] => H+ [cytosol] + Enterochelin [extracellular space]
   Genes: SEED_fig_6666666_304741_peg_362

9. Ferroxidase (FEROpp), EC 1.16.3.1
   4 Fe2+ + 4 H+ + O2 => 4 Fe3+ + 2 H2O  (periplasm)
   Genes: SEED_fig_6666666_304741_peg_2497

10. Iron (III) transport via ABC system (periplasm to cytoplasm) (FE3abcpp), EC 3.6.3.30
   ATP [cytosol] + H2O [cytosol] + Fe3+ [periplasm] => ADP [cytosol] + Fe3+ [cytosol] + H+ [cytosol] + Phosphate [cytosol]
   Genes: (SEED_fig_6666666_304741_peg_1429 and SEED_fig_6666666_304741_peg_2787) or (SEED_fig_6666666_304741_peg_1429 and SEED_fig_6666666_304741_peg_1430 and SEED_fig_6666666_304741_peg_2787)

11. Magnesium (Mg+2) ABC transporter (ubtake, periplasm) (MG2uabcpp), EC 3.6.3.2
   ATP [cytosol] + H2O [cytosol] + Magnesium [periplasm] => ADP [cytosol] + H+ [cytosol] + Magnesium [cytosol] + Phosphate [cytosol]
   Genes: SEED_fig_6666666_304741_peg_1755

12. Molybdate transport via ABC system (periplasm) (MOBDabcpp), EC 3.6.3.29
   ATP [cytosol] + H2O [cytosol] + Molybdate [periplasm] => ADP [cytosol] + H+ [cytosol] + Molybdate [cytosol] + Phosphate [cytosol]
   Genes: SEED_fig_6666666_304741_peg_1736 or SEED_fig_6666666_304741_peg_1737 or SEED_fig_6666666_304741_peg_2787 or (SEED_fig_6666666_304741_peg_1736 and SEED_fig_6666666_304741_peg_1737) or (SEED_fig_6666666_304741_peg_1735 and SEED_fig_6666666_304741_peg_1736 and SEED_fig_6666666_304741_peg_1737)

13. Sodium transport out via proton antiport (cytoplasm to periplasm) (NAt3pp)
   Sodium [cytosol] + H+ [periplasm] => H+ [cytosol] + Sodium [periplasm]
   Genes: SEED_fig_6666666_304741_peg_2891 or SEED_fig_6666666_304741_peg_889

14. Ammonia reversible transport (periplasm) (NH4tpp)
   Ammonium [periplasm] <=> Ammonium [cytosol]
   Genes: none (spontaneous)

15. O2 transport via diffusion (periplasm) (O2tpp)
   O2 [periplasm] <=> O2 [cytosol]
   Genes: none (spontaneous)

16. Phosphate transport via ABC system (uptake, periplasm) (PIuabcpp), EC 3.6.3.27
   ATP [cytosol] + H2O [cytosol] + Phosphate [periplasm] => ADP [cytosol] + H+ [cytosol] + 2 Phosphate [cytosol]
   Genes: SEED_fig_6666666_304741_peg_517 or SEED_fig_6666666_304741_peg_520

17. Salmochelin S4 Fe III transport via ABC system periplasm (SALCHS4FEabcpp)
   ATP [cytosol] + H2O [cytosol] + Salmochelin-S4-Fe-III [periplasm] => ADP [cytosol] + H+ [cytosol] + Phosphate [cytosol] + Salmochelin-S4-Fe-III [cytosol]
   Genes: SEED_fig_6666666_304741_peg_1036 or (SEED_fig_6666666_304741_peg_1036 and SEED_fig_6666666_304741_peg_1080) or (SEED_fig_6666666_304741_peg_1080 and SEED_fig_6666666_304741_peg_2319 and SEED_fig_6666666_304741_peg_2321)

18. Salmochelin S4 Fe III reduction Fe III unloading (SALCHS4FER3)
   Reduced riboflavin + 2 Salmochelin-S4-Fe-III => 2 Fe2+ + 2 H+ + Riboflavin + 2 Salmochelin-S4  (cytosol)

19. Salmochelin S4 transport secretion periplasm (SALCHS4tex)
   H+ [periplasm] + Salmochelin-S4 [periplasm] => H+ [cytosol] + Salmochelin-S4 [extracellular space]

20. Sulfate transport via ABC system (periplasm) (SULabcpp), EC 3.6.3.25
   ATP [cytosol] + H2O [cytosol] + Sulfate [periplasm] => ADP [cytosol] + H+ [cytosol] + Phosphate [cytosol] + Sulfate [cytosol]
   Genes: SEED_fig_6666666_304741_peg_1737 or SEED_fig_6666666_304741_peg_2787 or (SEED_fig_6666666_304741_peg_1736 and SEED_fig_6666666_304741_peg_1737) or (SEED_fig_6666666_304741_peg_1735 and SEED_fig_6666666_304741_peg_1736 and SEED_fig_6666666_304741_peg_1737)

21. Thiosulfate transport via ABC system (periplasm) (TSULabcpp), EC 3.6.3.25
   ATP [cytosol] + H2O [cytosol] + Thiosulfate [periplasm] => ADP [cytosol] + H+ [cytosol] + Phosphate [cytosol] + Thiosulfate [cytosol]
   Genes: SEED_fig_6666666_304741_peg_2787

22. Cadmium (Cd+2) transport out via proton antiport (periplasm) (CD2t3pp)
   Cadmium [cytosol] + H+ [periplasm] => H+ [cytosol] + Cadmium [periplasm]
   Genes: SEED_fig_6666666_304741_peg_1675

23. Cadmium (+2) transport in via permease (no H+) (CD2tpp)
   Cadmium [periplasm] => Cadmium [cytosol]

24. Cobalt II transport via ABC system periplasm I (Cobalt2abcppI)
   ATP [cytosol] + H2O [cytosol] + Co2+ [periplasm] => ADP [cytosol] + Co2+ [cytosol] + H+ [cytosol] + Phosphate [cytosol]
   Genes: SEED_fig_6666666_304741_peg_1872

25. Cobalt (Co+2) transport out via proton antiport (periplasm) (COBALT2t3pp)
   Co2+ [cytosol] + H+ [periplasm] => H+ [cytosol] + Co2+ [periplasm]
   Genes: SEED_fig_6666666_304741_peg_1675

26. Potassium transport in via proton symport (periplasm) (Kt2pp)
   H+ [periplasm] + Potassium [periplasm] => H+ [cytosol] + Potassium [cytosol]
   Genes: SEED_fig_6666666_304741_peg_1222 or SEED_fig_6666666_304741_peg_1223 or (SEED_fig_6666666_304741_peg_1222 and SEED_fig_6666666_304741_peg_1223)

27. Potassium transport out via proton antiport (periplasm) (Kt3pp)
   Potassium [cytosol] + H+ [periplasm] => H+ [cytosol] + Potassium [periplasm]
   Genes: SEED_fig_6666666_304741_peg_2876 or SEED_fig_6666666_304741_peg_60 or SEED_fig_6666666_304741_peg_889

28. Manganese (Mn+2) transport out via proton antiport (periplasm) (MN2t3pp)
   Mn2+ [cytosol] + H+ [periplasm] => H+ [cytosol] + Mn2+ [periplasm]
   Genes: SEED_fig_6666666_304741_peg_1675

29. Manganese Mn2 transport via ABC system periplasm (MNabc_1), EC 3.6.3.35
   ATP [cytosol] + H2O [cytosol] + Mn2+ [periplasm] => ADP [cytosol] + H+ [cytosol] + Mn2+ [cytosol] + Phosphate [cytosol]
   Genes: SEED_fig_6666666_304741_peg_2839

30. Nickle (Ni+2) transport out via proton antiport (periplasm) (NI2t3pp)
   Nickel [cytosol] + H+ [periplasm] => H+ [cytosol] + Nickel [periplasm]
   Genes: SEED_fig_6666666_304741_peg_1675

31. Nickel transport via ABC system (uptake, periplasm) (NI2uabcpp), EC 3.6.3.24
   ATP [cytosol] + H2O [cytosol] + Nickel [periplasm] => ADP [cytosol] + H+ [cytosol] + Nickel [cytosol] + Phosphate [cytosol]
   Genes: SEED_fig_6666666_304741_peg_1872

32. Zinc (Zn+2) transport out via proton antiport (periplasm) (ZN2t3pp)
   Zinc [cytosol] + H+ [periplasm] => H+ [cytosol] + Zinc [periplasm]
   Genes: SEED_fig_6666666_304741_peg_1675

33. Zinc (Zn+2) transport via ABC system (periplasm) (ZNabcpp), EC 3.6.3.5
   ATP [cytosol] + H2O [cytosol] + Zinc [periplasm] => ADP [cytosol] + H+ [cytosol] + Phosphate [cytosol] + Zinc [cytosol]
   Genes: SEED_fig_6666666_304741_peg_1111 or SEED_fig_6666666_304741_peg_1441 or SEED_fig_6666666_304741_peg_2839 or (SEED_fig_6666666_304741_peg_1440 and SEED_fig_6666666_304741_peg_1441) or (SEED_fig_6666666_304741_peg_1440 and SEED_fig_6666666_304741_peg_1441 and SEED_fig_6666666_304741_peg_1442)